A KEGG organism pathway
Organism: Phascolarctobacterium faecium (Prokaryotes > Bacteria > other Bacillota > Phascolarctobacterium)
Projected from a reference pathway through KEGG orthologs, so not all of it need apply to this organism.

## Reaction sequence 1
1. L-Glutamate => N-Acetyl-L-glutamate. Acetyl-CoA + L-Glutamate <=> CoA + N-Acetyl-L-glutamate (R00259, EC 2.3.1.1). Catalysed by amino-acid N-acetyltransferase: argA (PFJ30894_01180); glutamate N-acetyltransferase / amino-acid N-acetyltransferase: argJ (PFJ30894_02125).
2. N-Acetyl-L-glutamate => N-Acetyl-L-glutamate 5-phosphate. ATP + N-Acetyl-L-glutamate <=> ADP + N-Acetyl-L-glutamate 5-phosphate (R02649, EC 2.7.2.8). Catalysed by acetylglutamate kinase: argB (PFJ30894_02124).
3. N-Acetyl-L-glutamate 5-phosphate => N-Acetyl-L-glutamate 5-semialdehyde. N-Acetyl-L-glutamate 5-semialdehyde + Orthophosphate + NADP+ <=> N-Acetyl-L-glutamate 5-phosphate + NADPH + H+ (R03443, EC 1.2.1.38). Catalysed by N-acetyl-gamma-glutamyl-phosphate reductase: argC (PFJ30894_02126).
4. N-Acetyl-L-glutamate 5-semialdehyde => N-Acetylornithine. N-Acetylornithine + 2-Oxoglutarate <=> N-Acetyl-L-glutamate 5-semialdehyde + L-Glutamate (R02283, EC 2.6.1.11). Catalysed by acetylornithine/N-succinyldiaminopimelate aminotransferase: argD (PFJ30894_02123).
5. N-Acetylornithine => L-Ornithine. N-Acetylornithine + L-Glutamate <=> L-Ornithine + N-Acetyl-L-glutamate (R02282, EC 2.3.1.35). Catalysed by glutamate N-acetyltransferase / amino-acid N-acetyltransferase: argJ.

## Reaction sequence 2
1. 3-Methyl-2-oxobutanoic acid + Acetyl-CoA => alpha-Isopropylmalate. alpha-Isopropylmalate + CoA <=> Acetyl-CoA + 3-Methyl-2-oxobutanoic acid + H2O (R01213, EC 2.3.3.13). Catalysed by 2-isopropylmalate synthase: leuA (PFJ30894_01116).
2. alpha-Isopropylmalate => (2R,3S)-3-Isopropylmalate. alpha-Isopropylmalate <=> 2-Isopropylmaleate + H2O (R03968, EC 4.2.1.33). Catalysed by 3-isopropylmalate/(R)-2-methylmalate dehydratase large subunit: dmdA_1 (PFJ30894_00991), dmdA_2 (PFJ30894_01308); 3-isopropylmalate/(R)-2-methylmalate dehydratase small subunit: DmdB_1 (PFJ30894_00992), DmdB_2 (PFJ30894_01309). Then: (2R,3S)-3-Isopropylmalate <=> 2-Isopropylmaleate + H2O (R04001, EC 4.2.1.33). Catalysed by 3-isopropylmalate/(R)-2-methylmalate dehydratase large subunit: dmdA_1, dmdA_2; 3-isopropylmalate/(R)-2-methylmalate dehydratase small subunit: DmdB_1, DmdB_2.
3. (2R,3S)-3-Isopropylmalate => 4-Methyl-2-oxopentanoate. (2R,3S)-3-Isopropylmalate + NAD+ <=> (2S)-2-Isopropyl-3-oxosuccinate + NADH + H+ (R04426, EC 1.1.1.85). Catalysed by 3-isopropylmalate dehydrogenase: leuB (PFJ30894_00993). Then: 4-Methyl-2-oxopentanoate + CO2 <=> (2S)-2-Isopropyl-3-oxosuccinate (R01652). Non-enzymatic.

## Reaction sequence 3 (genes listed for only part of it)
1. Pyruvate => (S)-2-Acetolactate. (S)-2-Acetolactate + CO2 <=> 2 Pyruvate (R00226, EC 2.2.1.6). Catalysed by acetolactate synthase I/II/III large subunit: ilvB (PFJ30894_00410), ilvG (PFJ30894_00994); acetolactate synthase I/III small subunit: ilvH (PFJ30894_00989).
2. (S)-2-Acetolactate <=> 3-Hydroxy-3-methyl-2-oxobutanoic acid (R05071, EC 1.1.1.86). Catalysed by ketol-acid reductoisomerase: ilvC (PFJ30894_00990).
3. 3-Hydroxy-3-methyl-2-oxobutanoic acid => (R)-2,3-Dihydroxy-3-methylbutanoate. (R)-2,3-Dihydroxy-3-methylbutanoate + NADP+ <=> 3-Hydroxy-3-methyl-2-oxobutanoic acid + NADPH + H+ (R04440, EC 1.1.1.86). Catalysed by ketol-acid reductoisomerase: ilvC.
- Alternative to steps 2-3: (S)-2-Acetolactate => (R)-2,3-Dihydroxy-3-methylbutanoate. (R)-2,3-Dihydroxy-3-methylbutanoate + NADP+ <=> (S)-2-Acetolactate + NADPH + H+ (R04439, EC 1.1.1.86). Catalysed by ketol-acid reductoisomerase: ilvC.
4. (R)-2,3-Dihydroxy-3-methylbutanoate => 3-Methyl-2-oxobutanoic acid. (R)-2,3-Dihydroxy-3-methylbutanoate <=> 3-Methyl-2-oxobutanoic acid + H2O (R04441, EC 4.2.1.9). Catalysed by dihydroxy-acid dehydratase: ilvD (PFJ30894_01352).
5. 3-Methyl-2-oxobutanoic acid <=> L-Valine. Reaction R01214. No gene is listed for this step.
6. New starting compound: 2-Oxobutanoate => (S)-2-Aceto-2-hydroxybutanoate. Pyruvate + 2-Oxobutanoate <=> (S)-2-Aceto-2-hydroxybutanoate + CO2 (R08648, EC 2.2.1.6). Catalysed by acetolactate synthase I/II/III large subunit: ilvB, ilvG; acetolactate synthase I/III small subunit: ilvH.
7. (S)-2-Aceto-2-hydroxybutanoate <=> (R)-3-Hydroxy-3-methyl-2-oxopentanoate (R05069, EC 1.1.1.86). Catalysed by ketol-acid reductoisomerase: ilvC.
8. (R)-3-Hydroxy-3-methyl-2-oxopentanoate => (R)-2,3-Dihydroxy-3-methylpentanoate. (R)-2,3-Dihydroxy-3-methylpentanoate + NADP+ <=> (R)-3-Hydroxy-3-methyl-2-oxopentanoate + NADPH + H+ (R05068, EC 1.1.1.86). Catalysed by ketol-acid reductoisomerase: ilvC.
9. (R)-2,3-Dihydroxy-3-methylpentanoate => (S)-3-Methyl-2-oxopentanoic acid. (R)-2,3-Dihydroxy-3-methylpentanoate <=> (S)-3-Methyl-2-oxopentanoic acid + H2O (R05070, EC 4.2.1.9). Catalysed by dihydroxy-acid dehydratase: ilvD.
10. (S)-3-Methyl-2-oxopentanoic acid <=> L-Isoleucine. Reaction R02199. No gene is listed for this step.

## Reaction sequence 4 (genes listed for only part of it)
1. Pyruvate => (R)-2-Methylmalate. Reaction R07399. No gene is listed for this step.
2. (R)-2-Methylmalate => 2-Methylmaleate. (R)-2-Methylmalate <=> 2-Methylmaleate + H2O (R03896, EC 4.2.1.35). Catalysed by 3-isopropylmalate/(R)-2-methylmalate dehydratase large subunit: dmdA_1, dmdA_2; 3-isopropylmalate/(R)-2-methylmalate dehydratase small subunit: DmdB_1, DmdB_2.
3. 2-Methylmaleate => D-erythro-3-Methylmalate. 2-Methylmaleate + H2O <=> D-erythro-3-Methylmalate (R03898, EC 4.2.1.35). Catalysed by 3-isopropylmalate/(R)-2-methylmalate dehydratase large subunit: dmdA_1, dmdA_2; 3-isopropylmalate/(R)-2-methylmalate dehydratase small subunit: DmdB_1, DmdB_2.
4. D-erythro-3-Methylmalate => 2-Oxobutanoate. 2-Oxobutanoate + CO2 + NADH + H+ <=> D-erythro-3-Methylmalate + NAD+ (R00994, EC 1.1.1.85). Catalysed by 3-isopropylmalate dehydrogenase: leuB.

## Further reactions
- L-Aspartate => 4-Phospho-L-aspartate. ATP + L-Aspartate <=> ADP + 4-Phospho-L-aspartate (R00480, EC 2.7.2.4). Catalysed by aspartate kinase: lysC_1 (PFJ30894_01692), lysC_2 (PFJ30894_01840).
- 4-Phospho-L-aspartate => L-Aspartate 4-semialdehyde. L-Aspartate 4-semialdehyde + Orthophosphate + NADP+ <=> 4-Phospho-L-aspartate + NADPH + H+ (R02291, EC 1.2.1.11). Catalysed by aspartate-semialdehyde dehydrogenase: asd (PFJ30894_01693).
- Links 2-Oxoglutarate + L-Phenylalanine and L-Glutamate + Phenylpyruvate. L-Phenylalanine + 2-Oxoglutarate <=> Phenylpyruvate + L-Glutamate (R00694, EC 2.6.1.1). Catalysed by aspartate aminotransferase: aspC_1 (PFJ30894_01276), PFJ30894_01510.
- Links 2-Oxoglutarate + L-Tyrosine and L-Glutamate + 3-(4-Hydroxyphenyl)pyruvate. L-Tyrosine + 2-Oxoglutarate <=> 3-(4-Hydroxyphenyl)pyruvate + L-Glutamate (R00734, EC 2.6.1.1). Catalysed by aspartate aminotransferase: aspC_1, PFJ30894_01510.
- 2-Oxoglutarate => Succinyl-CoA. 2 Reduced ferredoxin + Succinyl-CoA + CO2 + 2 H+ <=> 2 Oxidized ferredoxin + 2-Oxoglutarate + CoA (R01197, EC 1.2.7.11, 1.2.7.3). Catalysed by 2-oxoglutarate/2-oxoacid ferredoxin oxidoreductase subunit alpha: korA_1 (PFJ30894_00073), korA_2 (PFJ30894_00230), korA_3 (PFJ30894_02299); 2-oxoglutarate/2-oxoacid ferredoxin oxidoreductase subunit beta: korB_1 (PFJ30894_00074), korB_2 (PFJ30894_00231), korB_3 (PFJ30894_02298); 2-oxoglutarate ferredoxin oxidoreductase subunit delta: PFJ30894_00229, PFJ30894_02300; 2-oxoglutarate ferredoxin oxidoreductase subunit gamma: porC_1 (PFJ30894_00232), porC_2 (PFJ30894_02297).
- 2-Oxoadipate <=> L-2-Aminoadipate. L-2-Aminoadipate + 2-Oxoglutarate <=> 2-Oxoadipate + L-Glutamate (R01939, EC 2.6.1.39). Catalysed by 2-aminoadipate transaminase: lysN (PFJ30894_01014).
- Pyruvate => Acetyl-CoA. 2 Reduced ferredoxin + Acetyl-CoA + CO2 + 2 H+ <=> 2 Oxidized ferredoxin + Pyruvate + CoA (R01196, EC 1.2.7.1, 1.2.7.11). Catalysed by 2-oxoglutarate/2-oxoacid ferredoxin oxidoreductase subunit alpha: korA_1, korA_2, korA_3; 2-oxoglutarate/2-oxoacid ferredoxin oxidoreductase subunit beta: korB_1, korB_2, korB_3; pyruvate-ferredoxin/flavodoxin oxidoreductase: nifJ (PFJ30894_00084).
- Pyruvate => Acetyl-CoA. Pyruvate + CoA + Oxidized flavodoxin <=> Acetyl-CoA + CO2 + Reduced flavodoxin (R10866, EC 1.2.8.1). Catalysed by pyruvate-ferredoxin/flavodoxin oxidoreductase: nifJ.
- Oxaloacetate <=> L-Aspartate. L-Aspartate + 2-Oxoglutarate <=> Oxaloacetate + L-Glutamate (R00355, EC 2.6.1.1). Catalysed by aspartate aminotransferase: aspC_1, PFJ30894_01510.
- alpha-Isopropylmalate => (2R,3S)-3-Isopropylmalate. (2R,3S)-3-Isopropylmalate <=> alpha-Isopropylmalate (R10170, EC 4.2.1.33). Catalysed by 3-isopropylmalate/(R)-2-methylmalate dehydratase large subunit: dmdA_1, dmdA_2; 3-isopropylmalate/(R)-2-methylmalate dehydratase small subunit: DmdB_1, DmdB_2.
- (2R,3S)-3-Isopropylmalate => 4-Methyl-2-oxopentanoate. (2R,3S)-3-Isopropylmalate + NAD+ <=> 4-Methyl-2-oxopentanoate + CO2 + NADH + H+ (R10052, EC 1.1.1.85). Catalysed by 3-isopropylmalate dehydrogenase: leuB.
- L-Alanine <=> Pyruvate. L-Alanine + Glyoxylate <=> Pyruvate + Glycine (R00369, EC 2.6.1.-). Catalysed by 2-aminoadipate transaminase: lysN.
- 2-(2'-Methylthio)ethylmalic acid <=> 3-(2'-Methylthio)ethylmalic acid (R08620, EC 4.2.1.170). Catalysed by 3-isopropylmalate/(R)-2-methylmalate dehydratase large subunit: dmdA_1, dmdA_2.
- 2-(3'-Methylthio)propylmalic acid <=> 3-(3'-Methylthio)propylmalic acid (R08624, EC 4.2.1.170). Catalysed by 3-isopropylmalate/(R)-2-methylmalate dehydratase large subunit: dmdA_1, dmdA_2.
- 2-(4'-Methylthio)butylmalic acid <=> 3-(4'-Methylthio)butylmalic acid (R08628, EC 4.2.1.170). Catalysed by 3-isopropylmalate/(R)-2-methylmalate dehydratase large subunit: dmdA_1, dmdA_2.
- 2-(5'-Methylthio)pentylmalic acid <=> 3-(5'-Methylthio)pentylmalic acid (R08634, EC 4.2.1.170). Catalysed by 3-isopropylmalate/(R)-2-methylmalate dehydratase large subunit: dmdA_1, dmdA_2.
- 2-(6'-Methylthio)hexylmalic acid <=> 3-(6'-Methylthio)hexylmalic acid (R08641, EC 4.2.1.170). Catalysed by 3-isopropylmalate/(R)-2-methylmalate dehydratase large subunit: dmdA_1, dmdA_2.
- 2-(7'-Methylthio)heptylmalic acid <=> 3-(7'-Methylthio)heptylmalic acid (R08645, EC 4.2.1.170). Catalysed by 3-isopropylmalate/(R)-2-methylmalate dehydratase large subunit: dmdA_1, dmdA_2.

Name of this pathway: 2-Oxocarboxylic acid metabolism - Phascolarctobacterium faecium
KEGG pathway pfac01210
Class: Pathway map

## Modules complete in this genome
- Ornithine biosynthesis, glutamate => ornithine (M00028)
- Leucine biosynthesis, 2-oxoisovalerate => 2-oxoisocaproate (M00432)
- Pyruvate oxidation, pyruvate => acetyl-CoA (M00307)
